One subsystem of Path2Models BMID000000141519, a genome-scale metabolic model of Escherichia coli O103:H2 (strain 12009 / EHEC): 86 reactions and 92 genes.
The model assigns no subsystems; reactions are grouped by the KEGG pathway of their KEGG reaction, so a group may be only a fragment of its pathway. Arrows are two-way because the pipeline did not curate directions.

1. ATP:UMP phosphotransferase, EC 2.7.4.14, 2.7.4.22, 2.7.4.25, 2.7.4.4
   UDP + ADP <-> ATP + UMP(2-)  (intracellular)
   Genes: ECO103_0169 or ECO103_0953 or MetaCyc_GJA9_171_MONOMER or MetaCyc_GJA9_984_MONOMER

2. UMP:diphosphate phospho-alpha-D-ribosyltransferase, EC 2.4.2.9
   uracil + 5-phosphoribosyl diphosphate <-> diphosphate(3-) + UMP(2-)  (intracellular)
   Genes: ECO103_3015 or MetaCyc_GJA9_3111_MONOMER

3. Orotidine-5'-phosphate:diphosphate phospho-alpha-D-ribosyl-transferase, EC 2.4.2.10
   orotate + 5-phosphoribosyl diphosphate <-> diphosphate(3-) + orotidine 5'-phosphate(3-)  (intracellular)
   Genes: ECO103_4540 or MetaCyc_GJA9_4707_MONOMER

4. orotidine-5'-phosphate carboxy-lyase (UMP-forming), EC 4.1.1.23
   H(+) + orotidine 5'-phosphate(3-) <-> CO(2) + UMP(2-)  (intracellular)
   Genes: ECO103_1444 or MetaCyc_GJA9_1486_MONOMER

5. ATP:uridine 5'-phosphotransferase, EC 2.7.1.48
   H(+) + ADP + UMP(2-) <-> uridine + ATP  (intracellular)
   Genes: ECO103_2545 or MetaCyc_GJA9_2626_MONOMER

6. UTP:uridine 5'-phosphotransferase, EC 2.7.1.48
   2 H(+) + UDP + UMP(2-) <-> UTP (3-) + uridine  (intracellular)
   Genes: ECO103_2545

7. GTP:uridine 5'-phosphotransferase, EC 2.7.1.48
   H(+) + uridine + GTP <-> H(+) + GDP(2-) + UMP(2-)  (intracellular)
   Genes: ECO103_2545 or MetaCyc_GJA9_2626_MONOMER

8. GTP:cytidine 5'-phosphotransferase, EC 2.7.1.-, 2.7.1.48
   H(+) + cytidine + GTP <-> H(+) + GDP(2-) + CMP  (intracellular)
   Genes: ECO103_2545 or MetaCyc_GJA9_2626_MONOMER

9. ITP:uridine 5'-phosphotransferase, EC 2.7.1.48
   2 H(+) + UMP(2-) + IDP <-> uridine + ITP(3-)  (intracellular)
   Genes: ECO103_2545

10. ITP:cytidine 5'-phosphotransferase, EC 2.7.1.48
   2 H(+) + CMP + IDP <-> cytidine + ITP(3-)  (intracellular)
   Genes: ECO103_2545

11. ATP:cytidine 5'-phosphotransferase, EC 2.7.1.-, 2.7.1.48, 2.7.1.76
   H(+) + CMP + ADP <-> ATP + cytidine  (intracellular)
   Genes: ECO103_2545 or MetaCyc_GJA9_2626_MONOMER

12. UTP:cytidine 5'-phosphotransferase, EC 2.7.1.48
   2 H(+) + UDP + CMP <-> UTP (3-) + cytidine  (intracellular)
   Genes: ECO103_2545

13. dATP:cytidine 5'-phosphotransferase, EC 2.7.1.48
   H(+) + CMP + dADP <-> dATP + cytidine  (intracellular)
   Genes: ECO103_2545

14. dGTP:cytidine 5'-phosphotransferase, EC 2.7.1.48
   2 H(+) + CMP + dGDP <-> cytidine + dGTP(3-)  (intracellular)
   Genes: ECO103_2545

15. dTTP:cytidine 5'-phosphotransferase, EC 2.7.1.48
   2 H(+) + dTDP + CMP <-> cytidine + dTTP(3-)  (intracellular)
   Genes: ECO103_2545

16. dCTP:cytidine 5'-phosphotransferase, EC 2.7.1.48
   2 H(+) + CMP + dCDP <-> cytidine + dCTP(3-)  (intracellular)
   Genes: ECO103_2545

17. dUTP:cytidine 5'-phosphotransferase, EC 2.7.1.48
   2 H(+) + CMP + dUDP <-> cytidine + dUTP(3-)  (intracellular)
   Genes: ECO103_2545

18. Cytidine-5'-monophosphate phosphohydrolase, EC 3.1.3.1, 3.1.3.2, 3.1.3.5
   H2O + CMP <-> cytidine + phosphate  (intracellular)
   Genes: ECO103_0456 or ECO103_2755 or ECO103_3286 or ECO103_5158

19. Cytidine aminohydrolase, EC 3.5.4.5
   H(+) + H2O + cytidine <-> NH4(+) + uridine  (intracellular)
   Genes: ECO103_2618 or MetaCyc_GJA9_2703_MONOMER

20. CTP aminohydrolase, EC 3.5.4.13
   H(+) + H2O + CTP(3-) <-> UTP (3-) + NH4(+)  (intracellular)
   Genes: ECO103_2544

21. UTP:ammonia ligase (ADP-forming), EC 6.3.4.2
   2 H(+) + CTP(3-) + ADP + phosphate <-> UTP (3-) + NH4(+) + ATP  (intracellular)
   Genes: ECO103_3323

22. Cytosine aminohydrolase, EC 3.5.4.1
   H(+) + H2O + cytosine <-> NH4(+) + uracil  (intracellular)
   Genes: ECO103_0319 or MetaCyc_GJA9_329_MONOMER

23. dCTP aminohydrolase, EC 3.5.4.13, 3.5.4.14
   H(+) + H2O + dCTP(3-) <-> NH4(+) + dUTP(3-)  (intracellular)
   Genes: ECO103_2544 or MetaCyc_GJA9_2625_MONOMER

24. dUTP:uridine 5'-phosphotransferase, EC 2.7.1.48
   2 H(+) + dUDP + UMP(2-) <-> uridine + dUTP(3-)  (intracellular)
   Genes: ECO103_2545

25. 2'-Deoxyuridine 5'-triphosphate:oxydized-thioredoxin 2'-oxidoreductase, EC 1.17.4.2
   thioredoxin disulfide + H2O + dUTP(3-) <-> UTP (3-) + thioredoxin  (intracellular)
   Genes: ECO103_5034

26. 2'-Deoxyuridine 5'-diphosphate:oxidized-thioredoxin 2'-oxidoreductase, EC 1.17.4.1
   thioredoxin + UDP <-> thioredoxin disulfide + H2O + dUDP  (intracellular)
   Genes: ECO103_2703 or ECO103_2704 or ECO103_3216 or ECO103_3217

27. ATP:dUDP phosphotransferase, EC 2.7.4.6
   H(+) + ATP + dUDP <-> dUTP(3-) + ADP  (intracellular)
   Genes: ECO103_3035 or MetaCyc_GJA9_3132_MONOMER

28. dUTP nucleotidohydrolase, EC 3.6.1.19, 3.6.1.23
   H2O + dUTP(3-) <-> H(+) + diphosphate(3-) + dUMP  (intracellular)
   Genes: ECO103_4542 or ECO103_3534 or MetaCyc_GJA9_4709_MONOMER

29. ATP:dUMP phosphotransferase, EC 2.7.4.14, 2.7.4.22, 2.7.4.25, 2.7.4.4, 2.7.4.9, 2.7.4.-
   dUDP + ADP <-> dUMP + ATP  (intracellular)
   Genes: ECO103_1143

30. ATP:deoxyuridine 5'-phosphotransferase, EC 2.7.1.21, 2.7.1.76
   H(+) + dUMP + ADP <-> ATP + 2'-deoxyuridine  (intracellular)
   Genes: ECO103_1340 or MetaCyc_GJA9_1381_MONOMER

31. Deoxycytidine aminohydrolase, EC 3.5.4.14, 3.5.4.5
   H(+) + H2O + 2'-deoxycytidine <-> NH4(+) + 2'-deoxyuridine  (intracellular)
   Genes: ECO103_2618 or MetaCyc_GJA9_2703_MONOMER

32. deoxyuridine:orthophosphate 2-deoxy-D-ribosyltransferase, EC 2.4.2.1, 2.4.2.2, 2.4.2.23, 2.4.2.4
   2'-deoxyuridine + phosphate <-> uracil + 2-deoxy-alpha-D-ribose 1-phosphate(2-)  (intracellular)
   Genes: ECO103_5245 or ECO103_5243 or MetaCyc_GJA9_5435_MONOMER

33. thymidine:phosphate deoxy-alpha-D-ribosyltransferase, EC 2.4.2.2, 2.4.2.4
   thymidine + phosphate <-> thymine + 2-deoxy-alpha-D-ribose 1-phosphate(2-)  (intracellular)
   Genes: ECO103_5243 or MetaCyc_GJA9_5435_MONOMER

34. 5-Methylcytosine aminohydrolase, EC 3.5.4.1
   H(+) + H2O + 5-methylcytosine <-> NH4(+) + thymine  (intracellular)
   Genes: ECO103_0319

35. R09983, EC 3.5.1.-
   H(+) + H2O + (Z)-3-aminoacrylate <-> NH4(+) + 3-oxopropanoate  (intracellular)
   Genes: ECO103_1055

36. 3-hydroxypropionate:NADP+ oxidoreductase, EC 1.1.1.-, 1.1.1.298
   H(+) + 3-oxopropanoate + NADPH <-> NADP(+) + 3-hydroxypropanoate  (intracellular)
   Genes: ECO103_1677 or ECO103_1054

37. NADPH:oxidized-thioredoxin oxidoreductase, EC 1.6.4.5, 1.8.1.9
   H(+) + thioredoxin disulfide + NADPH <-> thioredoxin + NADP(+)  (intracellular)
   Genes: ECO103_0931

38. 2'-Deoxyuridine 5'-triphosphate:oxydized-thioredoxin 2'-oxidoreductase, EC 1.17.4.2
   thioredoxin + CTP(3-) <-> thioredoxin disulfide + H2O + dCTP(3-)  (intracellular)
   Genes: ECO103_5034

39. dCTP:uridine 5'-phosphotransferase, EC 2.7.1.48
   2 H(+) + dCDP + UMP(2-) <-> uridine + dCTP(3-)  (intracellular)
   Genes: ECO103_2545

40. ATP:dCDP phosphotransferase, EC 2.7.4.6
   H(+) + ATP + dCDP <-> dCTP(3-) + ADP  (intracellular)
   Genes: ECO103_3035 or MetaCyc_GJA9_3132_MONOMER

41. Deoxycytidine triphosphate:DNA deoxynucleotidyltransferase (DNA-directed), EC 2.7.7.7
   diphosphate(3-) + DNA <-> dCTP(3-) + DNA  (intracellular)
   Genes: ECO103_0182 or ECO103_0209 or ECO103_0446 or ECO103_0647 or ECO103_1144 or ECO103_4307 or ECO103_4457 or ECO103_5055 or ECO103_5156

42. deoxythymidine triphosphate:DNA deoxynucleotidyltransferase (DNA-directed), EC 2.7.7.7
   diphosphate(3-) + DNA <-> dTTP(3-) + DNA  (intracellular)
   Genes: ECO103_0182 or ECO103_0209 or ECO103_0446 or ECO103_0647 or ECO103_1144 or ECO103_4307 or ECO103_4457 or ECO103_5055 or ECO103_5156

43. dTTP:uridine 5'-phosphotransferase, EC 2.7.1.48
   2 H(+) + dTDP + UMP(2-) <-> uridine + dTTP(3-)  (intracellular)
   Genes: ECO103_2545

44. ATP:dTDP phosphotransferase, EC 2.7.4.6
   H(+) + dTDP + ATP <-> dTTP(3-) + ADP  (intracellular)
   Genes: ECO103_3035 or MetaCyc_GJA9_3132_MONOMER

45. dATP:uridine 5'-phosphotransferase, EC 2.7.1.48
   H(+) + dADP + UMP(2-) <-> dATP + uridine  (intracellular)
   Genes: ECO103_2545

46. dGTP:uridine 5'-phosphotransferase, EC 2.7.1.48
   2 H(+) + dGDP + UMP(2-) <-> uridine + dGTP(3-)  (intracellular)
   Genes: ECO103_2545

47. Uridine 5'-monophosphate phosphohydrolase, EC 3.1.3.1, 3.1.3.2, 3.1.3.25, 3.1.3.31, 3.1.3.5, 3.1.4.16
   H2O + UMP(2-) <-> uridine + phosphate  (intracellular)
   Genes: ECO103_0456 or ECO103_2755 or ECO103_3286 or ECO103_5158

48. Uridine:phosphate alpha-D-ribosyltransferase, EC 2.4.2.2, 2.4.2.3
   uridine + phosphate <-> uracil + alpha-D-ribose 1-phosphate(2-)  (intracellular)
   Genes: ECO103_4332 or MetaCyc_GJA9_4486_MONOMER

49. Cytidine:orthophosphate alpha-D-ribosyltransferase, EC 2.4.2.2
   cytidine + phosphate <-> alpha-D-ribose 1-phosphate(2-) + cytosine  (intracellular)
   Genes: ECO103_2637

50. Cytidine ribohydrolase, EC 3.2.2.1, 3.2.2.3, 3.2.2.8
   H2O + cytidine <-> beta-D-ribose + cytosine  (intracellular)
   Genes: ECO103_2637

51. uracil,FMNH2:oxygen oxidoreductase (uracil hydroxylating, ring-opening), EC 1.14.99.46
   H(+) + (Z)-3-ureidoacrylate peracid + flavin mononucleotide <-> uracil + FMNH2 + dioxygen  (intracellular)
   Genes: ECO103_1053 or ECO103_1058

52. uracil hydro-lyase (adding D-ribose 5-phosphate;pseudouridine-5'-phosphate-forming), EC 3.2.-.-, 4.2.1.70
   H2O + pseudouridine 5'-phosphate(2-) <-> uracil + D-ribose 5-phosphate  (intracellular)
   Genes: ECO103_2640 or MetaCyc_GJA9_2869_MONOMER

53. 2'-Deoxycytidine diphosphate:oxidized-thioredoxin 2'-oxidoreductase, EC 1.17.4.1
   thioredoxin + CDP <-> thioredoxin disulfide + H2O + dCDP  (intracellular)
   Genes: ECO103_2703 or ECO103_2704 or ECO103_3216 or ECO103_3217 or MetaCyc_GJA9_2790_MONOMER or MetaCyc_GJA9_2791_MONOMER or MetaCyc_GJA9_3324_MONOMER or MetaCyc_GJA9_3325_MONOMER

54. ATP:dCMP phosphotransferase, EC 2.7.4.14, 2.7.4.25, 2.7.4.-
   dCDP + ADP <-> dCMP(2-) + ATP  (intracellular)
   Genes: ECO103_0953 or MetaCyc_GJA9_984_MONOMER

55. 2'-Deoxycytidine 5'-monophosphate phosphohydrolase, EC 3.1.3.-, 3.1.3.5
   H2O + dCMP(2-) <-> 2'-deoxycytidine + phosphate  (intracellular)
   Genes: ECO103_0456 or ECO103_2755 or ECO103_3286 or ECO103_5158

56. dCDP nucleotidohydrolase, EC 3.6.1.12, 3.6.1.15, 3.6.1.19, 3.6.1.6, 3.6.1.9
   H2O + dCDP <-> H(+) + dCMP(2-) + phosphate  (intracellular)
   Genes: ECO103_0953

57. 5,10-Methylenetetrahydrofolate:dUMP C-methyltransferase, EC 2.1.1.45
   (6R)-5,10-methylenetetrahydrofolate + dUMP <-> dTMP + dihydrofolate(2-)  (intracellular)
   Genes: ECO103_3386 or MetaCyc_GJA9_3505_MONOMER

58. ATP:dTMP phosphotransferase, EC 2.7.4.12, 2.7.4.9
   dTDP + ADP <-> dTMP + ATP  (intracellular)
   Genes: ECO103_1143 or MetaCyc_GJA9_1178_MONOMER

59. Thymidylate 5'-phosphohydrolase, EC 3.1.3.35, 3.1.3.5
   H2O + dTMP <-> thymidine + phosphate  (intracellular)
   Genes: ECO103_0456 or ECO103_2755 or ECO103_3286 or ECO103_5158

60. ATP:thymidine 5'-phosphotransferase, EC 2.7.1.21
   H(+) + dTMP + ADP <-> ATP + thymidine  (intracellular)
   Genes: ECO103_1340 or MetaCyc_GJA9_1381_MONOMER

61. UTP:RNA uridylyltransferase, EC 2.7.7.48, 2.7.7.52, 2.7.7.6
   diphosphate(3-) + A 3'-phosphopolynucleotide <-> UTP (3-) + A 3'-phosphopolynucleotide  (intracellular)
   Genes: ECO103_4027 or ECO103_4509 or ECO103_4736 or ECO103_4737

62. polyribonucleotide:phosphate uridylyltransferase, EC 2.7.7.8
   UDP + A 3'-phosphopolynucleotide <-> A 3'-phosphopolynucleotide + phosphate  (intracellular)
   Genes: ECO103_3913

63. CTP:RNA cytidylyltransferase (DNA-directed), EC 2.7.7.48, 2.7.7.6
   A 3'-phosphopolynucleotide + CTP(3-) <-> diphosphate(3-) + A 3'-phosphopolynucleotide  (intracellular)
   Genes: ECO103_4027 or ECO103_4509 or ECO103_4736 or ECO103_4737

64. polyribonucleotide:phosphate cytidylyltransferase, EC 2.7.7.8
   CDP + A 3'-phosphopolynucleotide <-> A 3'-phosphopolynucleotide + phosphate  (intracellular)
   Genes: ECO103_3913

65. Uridine triphosphate pyrophosphohydrolase, EC 3.1.3.31, 3.1.4.1, 3.6.1.19, 3.6.1.23, 3.6.1.8, 3.6.1.9
   H(+) + diphosphate(3-) + UMP(2-) <-> UTP (3-) + H2O  (intracellular)
   Genes: ECO103_3324 or ECO103_3534

66. ATP:UDP phosphotransferase, EC 2.7.4.6
   H(+) + UDP + ATP <-> UTP (3-) + ADP  (intracellular)
   Genes: ECO103_3035 or MetaCyc_GJA9_3132_MONOMER

67. UTP:L-glutamine amido-ligase (ADP-forming), EC 6.3.4.2
   2 H(+) + CTP(3-) + ADP + L-glutamate + phosphate <-> UTP (3-) + H2O + ATP + L-glutamine zwitterion  (intracellular)
   Genes: ECO103_3323 or MetaCyc_GJA9_3437_MONOMER

68. hydrogen-carbonate:L-glutamine amido-ligase (ADP-forming, carbamate-phosphorylating), EC 6.3.5.5
   H2O + 2 ATP + L-glutamine zwitterion + bicarbonate <-> 2 H(+) + carbamoyl phosphate(2-) + 2 ADP + L-glutamate + phosphate  (intracellular)
   Genes: ECO103_0033 or ECO103_0034 or MetaCyc_GJA9_33_MONOMER or MetaCyc_GJA9_34_MONOMER

69. carbamoyl-phosphate:L-aspartate carbamoyltransferase, EC 2.1.3.2
   H(+) + N-carbamoyl-L-aspartate(2-) + phosphate <-> carbamoyl phosphate(2-) + L-aspartate(1-)  (intracellular)
   Genes: ECO103_5041 or ECO103_5042 or MetaCyc_GJA9_5229_MONOMER or MetaCyc_GJA9_5230_MONOMER

70. CTP diphosphohydrolase (diphosphate-forming), EC 3.6.1.-, 3.6.1.19, 3.6.1.8
   H2O + CTP(3-) <-> H(+) + diphosphate(3-) + CMP  (intracellular)
   Genes: ECO103_3324 or MetaCyc_GJA9_2003_MONOMER

71. UDP-glucose glucophosphohydrolase, EC 3.6.1.45, 3.6.1.8, 3.6.1.9
   H2O + UDP-D-glucose(2-) <-> 2 H(+) + UMP(2-) + alpha-D-glucose 1-phosphate(2-)  (intracellular)
   Genes: ECO103_3324

72. (S)-dihydroorotate:fumarate oxidoreductase, EC 1.3.98.1
   orotate + succinate(2-) <-> (S)-dihydroorotate + fumarate(2-)  (intracellular)
   Genes: ECO103_0991

73. (S)-dihydroorotate amidohydrolase, EC 3.5.2.3
   H2O + (S)-dihydroorotate <-> H(+) + N-carbamoyl-L-aspartate(2-)  (intracellular)
   Genes: ECO103_1107 or MetaCyc_GJA9_1140_MONOMER

74. (S)-dihydroorotate:quinone oxidoreductase, EC 1.3.5.2
   orotate + a quinol <-> a quinone + (S)-dihydroorotate  (intracellular)
   Genes: ECO103_0991

75. (S)-dihydroorotate:NAD+ oxidoreductase, EC 1.3.1.14, 1.3.3.2, 1.3.99.11
   H(+) + NADH(2-) + orotate <-> (S)-dihydroorotate + NAD(+)  (intracellular)
   Genes: ECO103_0991

76. 5,6-Dihydrouracil amidohydrolase, EC 3.5.2.2
   H2O + 5,6-dihydrouracil <-> H(+) + N-carbamoyl-beta-alaninate  (intracellular)
   Genes: ECO103_3448

77. 5,6-Dihydrothymine amidohydrolase, EC 3.5.2.2
   H2O + 5,6-dihydrothymine <-> H(+) + 3-ureido-isobutyrate  (intracellular)
   Genes: ECO103_3448

78. ATP:pseudouridine 5'-phosphotransferase, EC 2.7.1.83
   H(+) + pseudouridine 5'-phosphate(2-) + ADP <-> ATP + pseudouridine  (intracellular)
   Genes: ECO103_2635 or ECO103_2641 or MetaCyc_GJA9_2726_MONOMER

79. 2',3'-Cyclic UMP 3'-nucleotidohydrolase, EC 3.1.4.16
   H2O + 2',3'-cyclic UMP <-> H(+) + 3'-UMP  (intracellular)
   Genes: ECO103_5012

80. 2',3'-Cyclic CMP 3'-nucleotidohydrolase, EC 3.1.4.16
   H2O + 2',3'-cyclic CMP <-> H(+) + 3'-CMP  (intracellular)
   Genes: ECO103_5012

81. (Z)-3-ureidoacrylate-peracid amidohydrolase, EC 3.5.1.-, 3.5.1.110
   H2O + (Z)-3-ureidoacrylate peracid <-> H(+) + (Z)-3-aminoperacrylic acid + carbamate  (intracellular)
   Genes: ECO103_1057

82. R09982
   (Z)-3-aminoperacrylic acid <-> (Z)-3-aminoacrylate  (intracellular)
   Genes: ECO103_1056

83. Ureidoacrylate amidohydrolase, EC 3.5.1.110
   H2O + (Z)-3-ureidoacrylate <-> H(+) + (Z)-3-aminoacrylate + carbamate  (intracellular)
   Genes: ECO103_1057

84. ATP:CDP phosphotransferase, EC 2.7.4.3, 2.7.4.6
   H(+) + CDP + ATP <-> CTP(3-) + ADP  (intracellular)
   Genes: ECO103_3035

85. CTP phosphohydrolase, EC 3.1.3.2, 3.1.3.8, 3.1.4.16, 3.1.4.37, 3.6.1.15, 3.6.1.28, 3.6.1.3, 3.6.1.5, 3.6.1.6, 3.6.1.9, 3.6.3.44, 3.6.4.1, 3.6.4.12, 3.6.4.13, 3.6.4.2, 3.6.4.8, 3.6.4.9
   H2O + CTP(3-) <-> H(+) + CDP + phosphate  (intracellular)

86. ATP:CMP phosphotransferase, EC 2.7.4.14, 2.7.4.25, 2.7.4.3
   CDP + ADP <-> ATP + CMP  (intracellular)
   Genes: ECO103_0953 or MetaCyc_GJA9_984_MONOMER

Genes: ECO103_2703, ECO103_2704, ECO103_3216, ECO103_3217, ECO103_0169, ECO103_0953, MetaCyc_GJA9_171_MONOMER, MetaCyc_GJA9_984_MONOMER, ECO103_0033, ECO103_0034, MetaCyc_GJA9_33_MONOMER, MetaCyc_GJA9_34_MONOMER, ECO103_5041, ECO103_5042, MetaCyc_GJA9_5229_MONOMER, MetaCyc_GJA9_5230_MONOMER, ECO103_1107, MetaCyc_GJA9_1140_MONOMER, ECO103_0991, ECO103_4540, MetaCyc_GJA9_4707_MONOMER, ECO103_3913, ECO103_4027, ECO103_4509, ECO103_4736, ECO103_4737, ECO103_3035, MetaCyc_GJA9_3132_MONOMER, ECO103_2544, ECO103_3323, MetaCyc_GJA9_3437_MONOMER, ECO103_3015, MetaCyc_GJA9_3111_MONOMER, ECO103_2545, MetaCyc_GJA9_2626_MONOMER, ECO103_0456, ECO103_2755, ECO103_3286, ECO103_5158, ECO103_4332, MetaCyc_GJA9_4486_MONOMER, ECO103_3448, ECO103_2618, MetaCyc_GJA9_2703_MONOMER, ECO103_0319, MetaCyc_GJA9_329_MONOMER, ECO103_2637, ECO103_0931, ECO103_5034, MetaCyc_GJA9_2790_MONOMER, MetaCyc_GJA9_2791_MONOMER, MetaCyc_GJA9_3324_MONOMER, MetaCyc_GJA9_3325_MONOMER, MetaCyc_GJA9_2625_MONOMER, ECO103_0182, ECO103_0209, ECO103_0446, ECO103_0647, ECO103_1144, ECO103_4307, ECO103_4457, ECO103_5055, ECO103_5156, ECO103_4542, ECO103_3534, MetaCyc_GJA9_4709_MONOMER, ECO103_1143, ECO103_1340, MetaCyc_GJA9_1381_MONOMER, ECO103_5245, ECO103_5243, MetaCyc_GJA9_5435_MONOMER, ECO103_3386, MetaCyc_GJA9_3505_MONOMER, MetaCyc_GJA9_1178_MONOMER, ECO103_2635, ECO103_2641, MetaCyc_GJA9_2726_MONOMER, ECO103_1444, MetaCyc_GJA9_1486_MONOMER, ECO103_3324, ECO103_5012, MetaCyc_GJA9_2003_MONOMER, ECO103_1053, ECO103_1058, ECO103_1057, ECO103_1677, ECO103_1054, ECO103_1056, ECO103_1055, ECO103_2640, MetaCyc_GJA9_2869_MONOMER

Subsystem: Pyrimidine metabolism